Metabolic pathways - Spermophilus citellus (European ground squirrel) (part 3 of 6)
KEGG pathway scil01100
Organism: Spermophilus citellus (European ground squirrel)
Genes are placed on KEGG's reference pathway by orthology. The organism may not use every step.
Only part of this genome's gene assignments is listed here.

## Further reactions
  Uroporphyrinogen III <=> Coproporphyrinogen III. Uroporphyrinogen III <=> Coproporphyrinogen III + 4 CO2 (R03197, EC 4.1.1.37). Catalysed by uroporphyrinogen decarboxylase: UROD (308656529).
  Hydroxypyruvate <=> D-Glycerate. D-Glycerate + NADP+ <=> Hydroxypyruvate + NADPH + H+ (R01392, EC 1.1.1.79, 1.1.1.81). Catalysed by glyoxylate/hydroxypyruvate reductase: GRHPR.
  Malonyl-[acp] methyl ester <=> 3-Ketoglutaryl-[acp] methyl ester. Malonyl-[acp] methyl ester + Malonyl-[acyl-carrier protein] <=> 3-Ketoglutaryl-[acp] methyl ester + CO2 + Acyl-carrier protein (R10115, EC 2.3.1.179). Catalysed by 3-oxoacyl-[acyl-carrier-protein] synthase II: OXSM.
  Glutaryl-[acp] methyl ester <=> 3-Ketopimeloyl-[acp] methyl ester. Glutaryl-[acp] methyl ester + Malonyl-[acyl-carrier protein] <=> 3-Ketopimeloyl-[acp] methyl ester + CO2 + Acyl-carrier protein (R10119, EC 2.3.1.179). Catalysed by 3-oxoacyl-[acyl-carrier-protein] synthase II: OXSM.
  Uridine <=> alpha-D-Ribose 1-phosphate. Uridine + Orthophosphate <=> Uracil + alpha-D-Ribose 1-phosphate (R01876, EC 2.4.2.3). Catalysed by uridine phosphorylase: UPP2 (308630550), UPP1 (308643778).
  Riboflavin <=> FMN. ATP + Riboflavin <=> ADP + FMN (R00549, EC 2.7.1.26). Catalysed by riboflavin kinase: RFK (308640911), LOC308650425 (308650425).
  FMN <=> FAD. ATP + FMN <=> Diphosphate + FAD (R00161, EC 2.7.7.2). Catalysed by FAD synthetase: FLAD1 (308656483).
  1-Phosphatidyl-D-myo-inositol <=> (GlcNAc)1 (Ino-P)1. UDP-N-acetyl-D-glucosamine + 1-Phosphatidyl-D-myo-inositol <=> UDP + G00143 (R05916, EC 2.4.1.198). Catalysed by phosphatidylinositol N-acetylglucosaminyltransferase subunit A: PIGA (308638886); phosphatidylinositol N-acetylglucosaminyltransferase subunit H: PIGH (308647126); phosphatidylinositol N-acetylglucosaminyltransferase subunit C: PIGC (308650856); phosphatidylinositol N-acetylglucosaminyltransferase subunit Q: PIGQ (308651377).
  (GlcNAc)1 (Ino-P)1 <=> (GlcN)1 (Ino-P)1. G00143 + H2O <=> G00144 + Acetate (R05917, EC 3.5.1.89). Catalysed by N-acetylglucosaminylphosphatidylinositol deacetylase: PIGL (308635989).
  (GlcN)1 (Ino(acyl)-P)1 (Man)1 <=> (GlcN)1 (Ino(acyl)-P)1 (Man)2. G00146 + Dolichyl phosphate D-mannose <=> G13128 + Dolichyl phosphate (R12350, EC 2.4.1.-). Catalysed by GPI mannosyltransferase 2: PIGV (308656697).
  (GlcN)1 (Ino(acyl)-P)1 (Man)2 <=> (GlcN)1 (Ino(acyl)-P)1 (Man)2 (EtN)1 (P)1. G13128 + Phosphatidylethanolamine <=> G00148 + 1,2-Diacyl-sn-glycerol (R12351, EC 2.7.-.-). Catalysed by GPI ethanolamine phosphate transferase 1: PIGN (308632010).
  (GlcN)1 (Ino(acyl)-P)1 (Man)2 (EtN)1 (P)1 <=> (GlcN)1 (Ino(acyl)-P)1 (Man)3 (EtN)1 (P)1. Dolichyl phosphate D-mannose + G00148 <=> Dolichyl phosphate + G00149 (R05922, EC 2.4.1.-). Catalysed by GPI mannosyltransferase 3: PIGB (308646527).
  (GlcN)1 (Ino(acyl)-P)1 (Man)3 (EtN)1 (P)1 <=> (GlcN)1 (Ino(acyl)-P)1 (Man)3 (EtN)2 (P)2. Phosphatidylethanolamine + G00149 <=> 1,2-Diacyl-sn-glycerol + G13044 (R08107, EC 2.7.-.-). Catalysed by GPI ethanolamine phosphate transferase 2/3 subunit F: PIGF (308633009).
  (GlcN)1 (Ino(acyl)-P)1 (Man)3 (EtN)2 (P)2 <=> (GlcN)1 (Ino(acyl)-P)1 (Man)3 (EtN)3 (P)3. Phosphatidylethanolamine + G13044 <=> 1,2-Diacyl-sn-glycerol + G13152 (R12702, EC 2.7.-.-). Catalysed by GPI ethanolamine phosphate transferase 2/3 subunit F: PIGF.
  D-Xylulose <=> D-Xylulose 5-phosphate. ATP + D-Xylulose <=> ADP + D-Xylulose 5-phosphate (R01639, EC 2.7.1.17). Catalysed by xylulokinase: XYLB (308644750).
  L-Cystathionine <=> L-Homocysteine. L-Cystathionine + H2O <=> L-Homocysteine + Ammonia + Pyruvate (R01286, EC 4.4.1.13). Catalysed by kynurenine---oxoglutarate transaminase / cysteine-S-conjugate beta-lyase / glutamine---phenylpyruvate transaminase: LOC308633120 (308633120), KYAT3 (308657225).
  Cob(II)yrinate a,c diamide <=> Adenosyl cobyrinate a,c diamide. 2 ATP + 2 Cob(II)yrinate a,c diamide + [Reduced NADPH---hemoprotein reductase] <=> 2 Triphosphate + 2 Adenosyl cobyrinate a,c diamide + [Oxidized NADPH---hemoprotein reductase] (R12184, EC 2.5.1.17). Catalysed by cob(I)alamin adenosyltransferase: MMAB (308643666).
  Heparan sulfate <=> (GlcA)2 (GlcN)1 (GlcNAc)1 (LIdoA)1 (S)4. Heparan sulfate + H2O <=> Heparan sulfate + G13034 (R07811, EC 3.2.1.166, 3.2.1.-). Catalysed by heparanase: HPSE (308654820); heparanase 2: HPSE2 (308634486).
  (GlcA)2 (GlcN)1 (GlcNAc)1 (LIdoA)1 (S)3 <=> (GlcA)2 (GlcN)1 (GlcNAc)1 (S)3. G13035 + H2O <=> G13036 + L-Iduronic acid (R07813, EC 3.2.1.76). Catalysed by L-iduronidase: IDUA (308654119).
  (GlcA)2 (GlcN)1 (GlcNAc)1 (S)2 <=> (GlcA)2 (GlcNAc)2 (S)2. Acetyl-CoA + G13037 <=> CoA + G13038 (R07815, EC 2.3.1.78). Catalysed by heparan-alpha-glucosaminide N-acetyltransferase: HGSNAT (308635121).
  (GlcA)1 (GlcNAc)1 (S)1 <=> (GlcA)1 (GlcNAc)1. G09660 + H2O <=> G02632 + Sulfate (R07819, EC 3.1.6.14). Catalysed by N-acetylglucosamine-6-sulfatase: GNS.
  5-Carboxy-2-pentenoyl-CoA <=> (3S)-3-Hydroxyadipyl-CoA. 5-Carboxy-2-pentenoyl-CoA + H2O <=> (3S)-3-Hydroxyadipyl-CoA (R06942, EC 4.2.1.17). Catalysed by enoyl-CoA hydratase: ECHS1; enoyl-CoA hydratase / long-chain 3-hydroxyacyl-CoA dehydrogenase: HADHA.
  L-Tryptophan <=> L-Formylkynurenine. L-Tryptophan + Oxygen <=> L-Formylkynurenine (R00678, EC 1.13.11.52). Catalysed by indoleamine 2,3-dioxygenase: IDO2 (308635016).
  Nicotinate D-ribonucleotide <=> Deamino-NAD+. ATP + Nicotinate D-ribonucleotide <=> Diphosphate + Deamino-NAD+ (R03005, EC 2.7.7.1, 2.7.7.18). Catalysed by nicotinamide mononucleotide adenylyltransferase: NMNAT2 (308651441), NMNAT3 (308653529), NMNAT1 (308657197).
  Deamino-NAD+ <=> NAD+. ATP + Deamino-NAD+ + L-Glutamine + H2O <=> AMP + Diphosphate + NAD+ + L-Glutamate (R00257, EC 6.3.5.1). Catalysed by NAD+ synthase (glutamine-hydrolysing): NADSYN1 (308637270).
  2-Polyprenyl-3-methyl-6-methoxy-1,4-benzoquinone <=> 2-Polyprenyl-3-methyl-5-hydroxy-6-methoxy-1,4-benzoquinone. 2-Polyprenyl-3-methyl-6-methoxy-1,4-benzoquinone + NADH + Oxygen <=> 2-Polyprenyl-3-methyl-5-hydroxy-6-methoxy-1,4-benzoquinone + NAD+ + H2O (R13408, EC 1.14.13.253). Catalysed by 3-demethoxyubiquinone 3-hydroxylase (NADH): COQ7 (308651626).
  ADP <=> dADP. dADP + Thioredoxin disulfide + H2O <=> Thioredoxin + ADP (R02017, EC 1.17.4.1). Catalysed by ribonucleoside-diphosphate reductase subunit M2: RRM2 (308632608), RRM2B (308633632), LOC308656607 (308656607).
  GDP <=> dGDP. dGDP + Thioredoxin disulfide + H2O <=> GDP + Thioredoxin (R02019, EC 1.17.4.1). Catalysed by ribonucleoside-diphosphate reductase subunit M2: RRM2, RRM2B, LOC308656607.
  CDP <=> dCDP. dCDP + Thioredoxin disulfide + H2O <=> Thioredoxin + CDP (R02024, EC 1.17.4.1). Catalysed by ribonucleoside-diphosphate reductase subunit M2: RRM2, RRM2B, LOC308656607.
  UDP <=> dUDP. dUDP + Thioredoxin disulfide + H2O <=> Thioredoxin + UDP (R02018, EC 1.17.4.1). Catalysed by ribonucleoside-diphosphate reductase subunit M2: RRM2, RRM2B, LOC308656607.
  4-Methyl-2-oxopentanoate + Thiamin diphosphate <=> 3-Methyl-1-hydroxybutyl-ThPP + CO2 (R07601, EC 1.2.4.4). Catalysed by 2-oxoisovalerate dehydrogenase E1 component subunit alpha: BCKDHA (308637220).
  3-Methyl-1-hydroxybutyl-ThPP + Enzyme N6-(lipoyl)lysine <=> [Dihydrolipoyllysine-residue (2-methylpropanoyl)transferase] S-(3-methylbutanoyl)dihydrolipoyllysine + Thiamin diphosphate (R07602, EC 1.2.4.4). Catalysed by 2-oxoisovalerate dehydrogenase E1 component subunit alpha: BCKDHA.
  3-Methylbutanoyl-CoA <=> 3-Methylcrotonyl-CoA. 3-Methylbutanoyl-CoA + FAD <=> 3-Methylcrotonyl-CoA + FADH2 (R04095, EC 1.3.8.7). Catalysed by acyl-CoA dehydrogenase: ACADM.
  3-Methylglutaconyl-CoA <=> (S)-3-Hydroxy-3-methylglutaryl-CoA. (S)-3-Hydroxy-3-methylglutaryl-CoA <=> 3-Methylglutaconyl-CoA + H2O (R02085, EC 4.2.1.18). Catalysed by methylglutaconyl-CoA hydratase: AUH (308631551).
  Oxaloacetate <=> L-Aspartate. L-Aspartate + 2-Oxoglutarate <=> Oxaloacetate + L-Glutamate (R00355, EC 2.6.1.1). Catalysed by aspartate aminotransferase, mitochondrial: GOT2, LOC308648768.
  L-Glutamate <=> N-Acetyl-L-glutamate. Acetyl-CoA + L-Glutamate <=> CoA + N-Acetyl-L-glutamate (R00259, EC 2.3.1.1). Catalysed by N-acetylglutamate synthase: NAGS (308636482).
  L-Citrulline + L-Aspartate <=> N-(L-Arginino)succinate. ATP + L-Citrulline + L-Aspartate <=> AMP + Diphosphate + N-(L-Arginino)succinate (R01954, EC 6.3.4.5). Catalysed by argininosuccinate synthase: ASS1 (308642638).
  (R)-4'-Phosphopantothenoyl-L-cysteine <=> Pantetheine 4'-phosphate. (R)-4'-Phosphopantothenoyl-L-cysteine <=> Pantetheine 4'-phosphate + CO2 (R03269, EC 4.1.1.36). Catalysed by phosphopantothenoylcysteine decarboxylase: PPCDC (308647034).
  Acetate <=> Acetyl-CoA. ATP + Acetate + CoA <=> AMP + Diphosphate + Acetyl-CoA (R00235, EC 6.2.1.1). Catalysed by acetyl-CoA synthetase: ACSS1 (308647526), ACSS2 (308647915).
  2-Amino-3-carboxymuconate semialdehyde <=> 2-Aminomuconate semialdehyde. 2-Amino-3-carboxymuconate semialdehyde <=> 2-Aminomuconate semialdehyde + CO2 (R04323, EC 4.1.1.45). Catalysed by aminocarboxymuconate-semialdehyde decarboxylase: ACMSD (308631217).
  2-Aminomuconate semialdehyde <=> 2-Aminomuconate. 2-Aminomuconate semialdehyde + NAD+ + H2O <=> 2-Aminomuconate + H+ + NADH (R03889, EC 1.2.1.32). Catalysed by aminomuconate-semialdehyde dehydrogenase: ALDH8A1 (308650161).
  IMP <=> Inosine. IMP + H2O <=> Inosine + Orthophosphate (R01126, EC 3.1.3.5). Catalysed by 5'-nucleotidase: NT5C1B, NT5C2, NT5C, NT5M, LOC308652527, NT5C1A.
  AMP <=> Adenosine. AMP + H2O <=> Adenosine + Orthophosphate (R00183, EC 3.1.3.5). Catalysed by 5'-nucleotidase: NT5C1B, NT5C2, NT5C, NT5M, LOC308652527, NT5C1A.
  Hypoxanthine <=> Xanthine. Hypoxanthine + NAD+ + H2O <=> Xanthine + NADH + H+ (R01768, EC 1.17.1.4). Catalysed by xanthine dehydrogenase/oxidase: XDH.
  Hypoxanthine <=> Xanthine. Hypoxanthine + Oxygen + H2O <=> Xanthine + Hydrogen peroxide (R01769, EC 1.17.3.2). Catalysed by xanthine dehydrogenase/oxidase: XDH.
  Androsterone <=> Androstan-3alpha,17beta-diol. Androstan-3alpha,17beta-diol + NAD+ <=> Androsterone + NADH + H+ (R13039, EC 1.1.1.-). Catalysed by hydroxysteroid 17beta dehydrogenase 11: HSD17B11 (308654610).
  3-Ureidopropionate <=> beta-Alanine. 3-Ureidopropionate + H2O <=> beta-Alanine + CO2 + Ammonia (R00905, EC 3.5.1.6). Catalysed by beta-ureidopropionase: UPB1 (308643690).
  (R)-3-Ureidoisobutyrate <=> (R)-3-Amino-2-methylpropanoate. (R)-3-Ureidoisobutyrate + H2O <=> (R)-3-Amino-2-methylpropanoate + CO2 + Ammonia (R04666, EC 3.5.1.6). Catalysed by beta-ureidopropionase: UPB1.
  L-Glutamine <=> Carbamoyl phosphate. 2 ATP + L-Glutamine + HCO3- + H2O <=> 2 ADP + Orthophosphate + L-Glutamate + Carbamoyl phosphate (R00575, EC 6.3.5.5). Catalysed by carbamoyl-phosphate synthase / aspartate carbamoyltransferase / dihydroorotase: CAD (308632160).
  Carbamoyl phosphate <=> N-Carbamoyl-L-aspartate. Carbamoyl phosphate + L-Aspartate <=> Orthophosphate + N-Carbamoyl-L-aspartate (R01397, EC 2.1.3.2). Catalysed by carbamoyl-phosphate synthase / aspartate carbamoyltransferase / dihydroorotase: CAD.
  N-Carbamoyl-L-aspartate <=> (S)-Dihydroorotate. (S)-Dihydroorotate + H2O <=> N-Carbamoyl-L-aspartate (R01993, EC 3.5.2.3). Catalysed by carbamoyl-phosphate synthase / aspartate carbamoyltransferase / dihydroorotase: CAD.
  Urocanate <=> 4-Imidazolone-5-propanoate. 4-Imidazolone-5-propanoate <=> Urocanate + H2O (R02914, EC 4.2.1.49). Catalysed by urocanate hydratase: UROC1 (308638653).
  Allantoate <=> Urea. Allantoate + H2O <=> (S)-Ureidoglycolate + Urea (R02422, EC 3.5.3.4). Catalysed by allantoicase: ALLC (308632702).
  6-Pyruvoyltetrahydropterin <=> Tetrahydrobiopterin. Tetrahydrobiopterin + 2 NADP+ <=> 6-Pyruvoyltetrahydropterin + 2 NADPH + 2 H+ (R08208, EC 1.1.1.153). Catalysed by sepiapterin reductase: SPR (308632863).
  dTMP <=> dTDP. ATP + dTMP <=> ADP + dTDP (R02094, EC 2.7.4.9). Catalysed by dTMP kinase: DTYMK (308630668).
  UDP-N-acetyl-alpha-D-glucosamine <=> N-Acetyl-D-mannosamine. UDP-N-acetyl-alpha-D-glucosamine + H2O <=> N-Acetyl-D-mannosamine + UDP (R00414, EC 3.2.1.183). Catalysed by bifunctional UDP-N-acetylglucosamine 2-epimerase / N-acetylmannosamine kinase: GNE (308637376).
  N-Acetyl-D-mannosamine <=> N-Acetyl-D-mannosamine 6-phosphate. ATP + N-Acetyl-D-mannosamine <=> ADP + N-Acetyl-D-mannosamine 6-phosphate (R02705, EC 2.7.1.60). Catalysed by bifunctional UDP-N-acetylglucosamine 2-epimerase / N-acetylmannosamine kinase: GNE.
  CMP-N-acetylneuraminate <=> CMP-N-glycoloylneuraminate. CMP-N-acetylneuraminate + 2 Ferrocytochrome b5 + Oxygen + 2 H+ <=> CMP-N-glycoloylneuraminate + 2 Ferricytochrome b5 + H2O (R01115, EC 1.14.18.2). Catalysed by CMP-N-acetylneuraminate monooxygenase: LOC308649145 (308649145).
  N-Acetyl-alpha-D-glucosamine 1-phosphate <=> UDP-N-acetyl-alpha-D-glucosamine. UTP + N-Acetyl-alpha-D-glucosamine 1-phosphate <=> Diphosphate + UDP-N-acetyl-alpha-D-glucosamine (R00416, EC 2.7.7.23). Catalysed by UDP-N-acetylglucosamine/UDP-N-acetylgalactosamine diphosphorylase: UAP1L1 (308635630), UAP1 (308657142).
  (2R)-3-Sulfolactate <=> 3-Sulfopyruvate. (2R)-3-Sulfolactate + NAD+ <=> 3-Sulfopyruvate + NADH + H+ (R07136, EC 1.1.1.37). Catalysed by malate dehydrogenase: MDH2.
  L-Aspartate <=> beta-Alanine. L-Aspartate <=> beta-Alanine + CO2 (R00489, EC 4.1.1.15). Catalysed by glutamate decarboxylase: GAD1 (308630741), GAD2 (308652071).
  N-Acylsphingosine <=> Sphingosine. N-Acylsphingosine + H2O <=> Fatty acid + Sphingosine (R01494, EC 3.5.1.23). Catalysed by alkaline ceramidase: ACER2 (308631890), ACER1 (308644793); acid ceramidase: ASAH1 (308635356).
  (GalNAc)2 (GlcA)1 (LIdoA)1 (S)2 <=> (GalNAc)2 (GlcA)1 (S)2. G13042 + H2O <=> G12336 + L-Iduronic acid (R07822, EC 3.2.1.76). Catalysed by L-iduronidase: IDUA.
  Acetoacetate <=> (R)-3-Hydroxybutanoate. (R)-3-Hydroxybutanoate + NAD+ <=> Acetoacetate + NADH + H+ (R01361, EC 1.1.1.30). Catalysed by 3-hydroxybutyrate dehydrogenase: BDH1 (308654015).
  Precursor Z <=> Molybdopterin. Precursor Z + 2 Thiocarboxy-[sulfur-carrier protein] <=> Molybdopterin + 2 Sulfur-carrier protein (R09395, EC 2.8.1.12). Catalysed by molybdopterin synthase catalytic subunit: LOC308646562 (308646562).
  Sarcosine <=> Glycine. Sarcosine + H2O + Oxygen <=> Glycine + Formaldehyde + Hydrogen peroxide (R00610, EC 1.5.3.1). Catalysed by sarcosine oxidase / L-pipecolate oxidase: PIPOX (308637003).
  3-Aminopropanal <=> beta-Alanine. 3-Aminopropanal + NAD+ + H2O <=> beta-Alanine + NADH + H+ (R00904, EC 1.2.1.3). Catalysed by aldehyde dehydrogenase family 9 member A1: ALDH9A1 (308651446).
  Caffeine <=> 1,7-Dimethylxanthine. Caffeine + NADPH + Oxygen + H+ <=> 1,7-Dimethylxanthine + NADP+ + Formaldehyde + H2O (R07939, EC 1.14.14.1). Catalysed by cytochrome P450 family 1 subfamily A2: CYP1A2 (308647845).
  L-Glutamate + L-Cysteine <=> gamma-L-Glutamyl-L-cysteine. ATP + L-Glutamate + L-Cysteine <=> ADP + Orthophosphate + gamma-L-Glutamyl-L-cysteine (R00894, EC 6.3.2.2). Catalysed by glutamate---cysteine ligase catalytic subunit: GCLC (308648859).
  GDP-mannose <=> GDP-4-dehydro-6-deoxy-D-mannose. GDP-mannose <=> GDP-4-dehydro-6-deoxy-D-mannose + H2O (R00888, EC 4.2.1.47). Catalysed by GDPmannose 4,6-dehydratase: GMDS (308649543).
  N-Acetyl-alpha-D-galactosamine 1-phosphate <=> UDP-N-acetyl-D-galactosamine. UTP + N-Acetyl-alpha-D-galactosamine 1-phosphate <=> Diphosphate + UDP-N-acetyl-D-galactosamine (R10183, EC 2.7.7.83). Catalysed by UDP-N-acetylglucosamine/UDP-N-acetylgalactosamine diphosphorylase: UAP1L1, UAP1.
  Testosterone <=> Dihydrotestosterone. Dihydrotestosterone + NADP+ <=> Testosterone + NADPH + H+ (R02497, EC 1.3.1.22). Catalysed by 3-oxo-5-alpha-steroid 4-dehydrogenase 2: SRD5A2 (308632886); 3-oxo-5-alpha-steroid 4-dehydrogenase 3 / polyprenol reductase: SRD5A3 (308654087).
  Cortisol <=> Cortisone. Cortisol + NADP+ <=> Cortisone + NADPH + H+ (R02836, EC 1.1.1.146). Catalysed by corticosteroid 11-beta-dehydrogenase isozyme 1: HSD11B1L (308644121).
  IMP <=> N6-(1,2-Dicarboxyethyl)-AMP. GTP + IMP + L-Aspartate <=> GDP + Orthophosphate + N6-(1,2-Dicarboxyethyl)-AMP (R01135, EC 6.3.4.4). Catalysed by adenylosuccinate synthase: LOC308642891 (308642891), ADSS1 (308646245), ADSS2 (308651178).
  Xanthosine 5'-phosphate <=> GMP. ATP + Xanthosine 5'-phosphate + Ammonia <=> AMP + Diphosphate + GMP (R01230, EC 6.3.5.2). Catalysed by GMP synthase (glutamine-hydrolysing): GMPS (308653072).
  Xanthosine 5'-phosphate <=> GMP. ATP + Xanthosine 5'-phosphate + L-Glutamine + H2O <=> AMP + Diphosphate + GMP + L-Glutamate (R01231, EC 6.3.5.2). Catalysed by GMP synthase (glutamine-hydrolysing): GMPS.
  UMP <=> UDP. ATP + UMP <=> ADP + UDP (R00158, EC 2.7.4.14). Catalysed by UMP-CMP kinase: CMPK1 (308656670).
  Glycerone <=> Glycerone phosphate. ATP + Glycerone <=> ADP + Glycerone phosphate (R01011, EC 2.7.1.29). Catalysed by triose/dihydroxyacetone kinase / FAD-AMP lyase (cyclizing): TKFC (308658768).
  L-Arginine <=> Agmatine. L-Arginine <=> Agmatine + CO2 (R00566, EC 4.1.1.19). Catalysed by arginine decarboxylase: AZIN2 (308656687).
  N4-Acetylaminobutanal <=> 4-Acetamidobutanoate. N4-Acetylaminobutanal + NAD+ + H2O <=> 4-Acetamidobutanoate + NADH + H+ (R05050, EC 1.2.1.3). Catalysed by aldehyde dehydrogenase family 9 member A1: ALDH9A1.
  (Xyl)1 (Ser)1 <=> (Gal)1 (Xyl)1 (Ser)1. UDP-D-galactose + G00154 <=> UDP + G00155 (R05926, EC 2.4.1.133). Catalysed by xylosylprotein 4-beta-galactosyltransferase: B4GALT7 (308638112).
  L-Noradrenaline <=> L-Adrenaline. S-Adenosyl-L-methionine + L-Noradrenaline <=> S-Adenosyl-L-homocysteine + L-Adrenaline (R02533, EC 2.1.1.28). Catalysed by phenylethanolamine N-methyltransferase: PNMT (308636141).
  C22963 <=> C22964. C22963 + H2O <=> C22964 + Unsaturated fatty acid (R13394, EC 3.1.1.-). Catalysed by post-GPI attachment to proteins factor 3: PGAP3 (308636140).
  O-Phospho-L-serine <=> L-Serine. O-Phospho-L-serine + H2O <=> L-Serine + Orthophosphate (R00582, EC 3.1.3.3). Catalysed by phosphoserine phosphatase: LOC308649660 (308649660).
  Phenylpyruvate <=> L-Phenylalanine. L-Phenylalanine + 2-Oxoglutarate <=> Phenylpyruvate + L-Glutamate (R00694, EC 2.6.1.1, 2.6.1.5). Catalysed by tyrosine aminotransferase: TAT; aspartate aminotransferase, mitochondrial: GOT2, LOC308648768.
  L-Glutamate <=> 4-Aminobutanoate. L-Glutamate <=> 4-Aminobutanoate + CO2 (R00261, EC 4.1.1.15). Catalysed by glutamate decarboxylase: GAD1, GAD2.
  (Gal)2 (GlcA)1 (GlcNAc)1 (Xyl)1 (Ser)1 <=> (Gal)2 (GlcA)2 (GlcNAc)1 (Xyl)1 (Ser)1. UDP-D-glucuronate + G00162 <=> UDP + G00163 (R05935, EC 2.4.1.225). Catalysed by glucuronyl/N-acetylglucosaminyl transferase EXT2: EXT2 (308640858).
  Calcidiol <=> Calcitriol. Calcidiol + 2 Reduced adrenal ferredoxin + 2 H+ + Oxygen <=> Calcitriol + Oxidized adrenal ferredoxin + H2O (R03610, EC 1.14.15.18). Catalysed by calcidiol 1-monooxygenase (25-hydroxyvitamin D3 1alpha-hydroxylase): CYP27B1 (308657710).
  GD3 <=> GT3. CMP-N-acetylneuraminate + GD3 <=> CMP + GT3 (R05947, EC 2.4.3.8). Catalysed by alpha-N-acetyl-neuraminate alpha-2,8-sialyltransferase (sialyltransferase 8E): ST8SIA5 (308631847).
  D-Mannose <=> D-Mannose 6-phosphate. ATP + D-Mannose <=> ADP + D-Mannose 6-phosphate (R01326, EC 2.7.1.1). Catalysed by hexokinase: HK2, HK1, HKDC1, HK3.
  Glucosylceramide <=> Lactosylceramide. Glucosylceramide + UDP-alpha-D-galactose <=> Lactosylceramide + UDP (R03354, EC 2.4.1.274). Catalysed by beta-1,4-galactosyltransferase 6: B4GALT6 (308631999); beta-1,4-galactosyltransferase 5: B4GALT5 (308648417).
  Sphingosine <=> Sphingosine 1-phosphate. Sphingosine + ATP <=> Sphingosine 1-phosphate + ADP (R01926, EC 2.7.1.91). Catalysed by sphingosine kinase: SPHK1 (308635764), SPHK2 (308638132).
  Choline <=> Betaine aldehyde. Choline + Acceptor <=> Betaine aldehyde + Reduced acceptor (R01025, EC 1.1.99.1). Catalysed by choline dehydrogenase: CHDH (308643875).
  Lc3Cer <=> Lc4Cer. UDP-D-galactose + Lc3Cer <=> UDP + Lc4Cer (R06006, EC 2.4.1.86). Catalysed by beta-1,3-galactosyltransferase 2: B3GALT2 (308650773).
  Lc3Cer <=> Paragloboside. UDP-D-galactose + Lc3Cer <=> UDP + Paragloboside (R05977, EC 2.4.1.-). Catalysed by beta-1,4-galactosyltransferase 1: B4GALT1; beta-1,4-galactosyltransferase 2: B4GALT2; beta-1,4-galactosyltransferase 3: B4GALT3.
  D-Glucose 1-phosphate <=> D-Glucose 6-phosphate (R08639, EC 5.4.2.2). Catalysed by phosphoglucomutase: PGM1.
  L-Fucose 1-phosphate <=> GDP-L-fucose. GTP + L-Fucose 1-phosphate <=> Diphosphate + GDP-L-fucose (R01951, EC 2.7.7.30). Catalysed by fucose-1-phosphate guanylyltransferase: FPGT (308655621).
  Hexadecanoic acid <=> Palmitoyl-CoA. ATP + Hexadecanoic acid + CoA <=> AMP + Palmitoyl-CoA + Diphosphate (R01280, EC 6.2.1.3). Catalysed by long-chain-fatty-acid---CoA ligase: ACSL3 (308630837), ACSL5 (308634270), ACSL1 (308635127), ACSL6 (308636200), ACSL4 (308639214).
  Ubiquinone + NADH + H+ => Ubiquinol + NAD+. Ubiquinone + NADH + H+ + 4 H+ <=> Ubiquinol + NAD+ + 4 H+ (R11945, EC 7.1.1.2). Catalysed by NADH dehydrogenase (ubiquinone) Fe-S protein 8: NDUFS8 (308631856); NADH dehydrogenase (ubiquinone) flavoprotein 1: NDUFV1 (308642780); NADH dehydrogenase (ubiquinone) flavoprotein 2: NDUFV2 (308631836).
  (Glc)3 (GlcNAc)2 (Man)9 (PP-Dol)1 + Protein asparagine <=> Dolichyl diphosphate + (Glc)3 (GlcNAc)2 (Man)9 (Asn)1. Protein asparagine + G00008 <=> Dolichyl diphosphate + G00009 (R05976, EC 2.4.99.18). Catalysed by dolichyl-diphosphooligosaccharide---protein glycosyltransferase subunit 4: OST4 (308632276), LOC308647159 (308647159), LOC308648351 (308648351); dolichyl-diphosphooligosaccharide---protein glycosyltransferase: STT3A (308642215), STT3B (308645803); dolichyl-diphosphooligosaccharide---protein glycosyltransferase subunit 1 (ribophorin I): RPN1 (308638550); dolichyl-diphosphooligosaccharide---protein glycosyltransferase subunit 2 (ribophorin II): RPN2 (308647119); dolichyl-diphosphooligosaccharide---protein glycosyltransferase subunit DDOST/WBP1: DDOST (308655875).
  ADP + Orthophosphate <=> ATP + H2O. ATP + H2O <=> ADP + Orthophosphate (R00086, EC 3.6.1.5). Catalysed by apyrase: ENTPD3 (308644829).
  L-Lysine <=> N6-(L-1,3-Dicarboxypropyl)-L-lysine. N6-(L-1,3-Dicarboxypropyl)-L-lysine + NADP+ + H2O <=> L-Lysine + 2-Oxoglutarate + NADPH + H+ (R00716, EC 1.5.1.8). Catalysed by alpha-aminoadipic semialdehyde synthase: AASS (308644336).
  N6-(L-1,3-Dicarboxypropyl)-L-lysine <=> L-2-Aminoadipate 6-semialdehyde. N6-(L-1,3-Dicarboxypropyl)-L-lysine + NAD+ + H2O <=> L-Glutamate + L-2-Aminoadipate 6-semialdehyde + NADH + H+ (R02313, EC 1.5.1.9). Catalysed by alpha-aminoadipic semialdehyde synthase: AASS.
  2-Oxoadipate <=> Glutaryl-CoA. 2-Oxoadipate + CoA + NAD+ <=> Glutaryl-CoA + CO2 + NADH + H+ (R01933, EC 1.2.1.-). Catalysed by dihydrolipoyl dehydrogenase: DLD.
  Malonyl-[acyl-carrier protein] + Hexadecanoyl-[acp] <=> 3-Oxostearoyl-[acp]. Hexadecanoyl-[acp] + Malonyl-[acyl-carrier protein] <=> 3-Oxostearoyl-[acp] + Acyl-carrier protein + CO2 (R07762, EC 2.3.1.179). Catalysed by 3-oxoacyl-[acyl-carrier-protein] synthase II: OXSM.
  Tetradecanoyl-[acp] <=> Tetradecanoic acid. Tetradecanoyl-[acp] + H2O <=> Acyl-carrier protein + Tetradecanoic acid (R08159, EC 3.1.2.14). Catalysed by fatty acid synthase, animal type: FASN.
  Hexadecanoyl-[acp] <=> Hexadecanoic acid. Hexadecanoyl-[acp] + H2O <=> Acyl-carrier protein + Hexadecanoic acid (R01706, EC 2.3.1.85). Catalysed by fatty acid synthase, animal type: FASN.
  Hexadecanoic acid <=> Palmitoyl-CoA. Palmitoyl-CoA + H2O <=> CoA + Hexadecanoic acid (R01274, EC 3.1.2.2, 3.1.2.22). Catalysed by palmitoyl-protein thioesterase: PPT2 (308648952), PPT1 (308655336); acyl-coenzyme A thioesterase 7: ACOT7 (308656008).
  Links Retinyl palmitate and Hexadecanoic acid + Retinol. Retinyl palmitate + H2O <=> Retinol + Hexadecanoic acid (R02368, EC 3.1.1.-). Catalysed by patatin-like phospholipase domain-containing protein 4: PNPLA4 (308638880).
  Retinol <=> Retinal. Retinol + NAD+ <=> Retinal + NADH + H+ (R02124, EC 1.1.1.1, 1.1.1.105). Catalysed by alcohol dehydrogenase 4: LOC308654854 (308654854); dehydrogenase/reductase SDR family member 7C: DHRS7C (308636729).
  Retinal <=> beta-Carotene. beta-Carotene + Oxygen <=> 2 Retinal (R00032, EC 1.13.11.63). Catalysed by beta-carotene 15,15'-dioxygenase: BCO1 (308638318).
  Retinal <=> Retinoate. Retinal + NAD+ + H2O <=> Retinoate + NADH + H+ (R02123, EC 1.2.1.36). Catalysed by retinal dehydrogenase: ALDH1A1 (308641107), ALDH1A2 (308646655), ALDH1A3 (308646657).
  Retinoate <=> all-trans-4-Hydroxyretinoic acid. Retinoate + [Reduced NADPH---hemoprotein reductase] + Oxygen <=> all-trans-4-Hydroxyretinoic acid + [Oxidized NADPH---hemoprotein reductase] + H2O (R08392, EC 1.14.14.1, 1.14.14.-). Catalysed by cytochrome P450 family 1 subfamily A1: CYP1A1 (308648328); cytochrome P450 family 1 subfamily A2: CYP1A2; cytochrome P450 family 26 subfamily B: CYP26B1 (308632543); cytochrome P450 family 26 subfamily C: CYP26C1 (308634724).
  Retinal <=> Retinoate. Retinal + Oxygen + H2O <=> Retinoate + Hydrogen peroxide (R02125, EC 1.2.3.1). Catalysed by aldehyde oxidase: AOX1 (308630784), LOC308630785 (308630785), LOC308630786 (308630786).
  Links Retinyl ester and 11-cis-Retinol. Retinyl ester + H2O <=> 11-cis-Retinol + Fatty acid (R08388, EC 3.1.1.64). Catalysed by retinoid isomerohydrolase / lutein isomerase: RPE65 (308657255).
  Pantetheine 4'-phosphate <=> Dephospho-CoA. Dephospho-CoA + H2O <=> Pantetheine 4'-phosphate + AMP (R03036, EC 3.6.1.9). Catalysed by ectonucleotide pyrophosphatase/phosphodiesterase family member 1/3: ENPP1 (308650278).
  Acetyl-CoA <=> Malonyl-CoA. Malonyl-CoA <=> Acetyl-CoA + CO2 (R00233, EC 4.1.1.9). Catalysed by malonyl-CoA decarboxylase: MLYCD (308637927).
  Acetoacetyl-CoA <=> Acetoacetate. Succinyl-CoA + Acetoacetate <=> Succinate + Acetoacetyl-CoA (R00410, EC 2.8.3.5). Catalysed by 3-oxoacid CoA-transferase: OXCT1 (308641225), LOC308658967 (308658967).
  Cholesterol <=> Cholesterol sulfate. Cholesterol + 3'-Phosphoadenylyl sulfate <=> Cholesterol sulfate + Adenosine 3',5'-bisphosphate (R08977, EC 2.8.2.2). Catalysed by alcohol sulfotransferase: SULT2B1 (308638138).
  3alpha,7alpha-Dihydroxy-5beta-cholestane <=> 3alpha,7alpha,12alpha-Trihydroxy-5beta-cholestane. 3alpha,7alpha-Dihydroxy-5beta-cholestane + [Reduced NADPH---hemoprotein reductase] + Oxygen <=> 3alpha,7alpha,12alpha-Trihydroxy-5beta-cholestane + [Oxidized NADPH---hemoprotein reductase] + H2O (R07204, EC 1.14.14.139). Catalysed by sterol 12-alpha-hydroxylase: CYP8B1.
  Carnosine <=> beta-Alanyl-N(pi)-methyl-L-histidine. S-Adenosyl-L-methionine + Carnosine <=> S-Adenosyl-L-homocysteine + beta-Alanyl-N(pi)-methyl-L-histidine (R02144, EC 2.1.1.22). Catalysed by carnosine N-methyltransferase: CARNMT1 (308641080).
  Propanoyl-CoA <=> 2-Methylacetoacetyl-CoA. Propanoyl-CoA + Acetyl-CoA <=> CoA + 2-Methylacetoacetyl-CoA (R00927, EC 2.3.1.16). Catalysed by acetyl-CoA acyltransferase 2: ACAA2.
  L-Glutamate <=> L-Glutamine. L-Glutamine + H2O <=> L-Glutamate + Ammonia (R00256, EC 6.3.5.5). Catalysed by carbamoyl-phosphate synthase / aspartate carbamoyltransferase / dihydroorotase: CAD.
  2-Oxoglutarate <=> L-Glutamate. L-Glutamate + NAD+ + H2O <=> 2-Oxoglutarate + Ammonia + NADH + H+ (R00243, EC 1.4.1.3). Catalysed by glutamate dehydrogenase (NAD(P)+): GLUD1, LOC308635562.
  Glyoxylate <=> Glycolate. Glycolate + NADP+ <=> Glyoxylate + NADPH + H+ (R00465, EC 1.1.1.79). Catalysed by glyoxylate/hydroxypyruvate reductase: GRHPR.
  (4R)-4-Hydroxy-2-oxoglutarate <=> L-erythro-4-Hydroxyglutamate. L-erythro-4-Hydroxyglutamate + 2-Oxoglutarate <=> (4R)-4-Hydroxy-2-oxoglutarate + L-Glutamate (R05052, EC 2.6.1.1). Catalysed by aspartate aminotransferase, mitochondrial: GOT2, LOC308648768.
  Glycine <=> L-Threonine. L-Threonine <=> Glycine + Acetaldehyde (R00751, EC 4.1.2.48). Catalysed by threonine aldolase: LOC308636298 (308636298).
  Acetate <=> Acetyl-CoA. Acetyl-CoA + H2O <=> CoA + Acetate (R00227, EC 3.1.2.1). Catalysed by acetyl-CoA hydrolase: ACOT12 (308655180).
  Acetate <=> Acetyl adenylate. ATP + Acetate <=> Diphosphate + Acetyl adenylate (R00316, EC 6.2.1.1). Catalysed by acetyl-CoA synthetase: ACSS1, ACSS2.
  Acetyl adenylate <=> Acetyl-CoA. Acetyl adenylate + CoA <=> AMP + Acetyl-CoA (R00236, EC 6.2.1.1). Catalysed by acetyl-CoA synthetase: ACSS1, ACSS2.
  Acetaldehyde <=> Acetate. Acetaldehyde + NAD+ + H2O <=> Acetate + NADH + H+ (R00710, EC 1.2.1.3). Catalysed by aldehyde dehydrogenase family 9 member A1: ALDH9A1.
  Acetyl phosphate <=> Acetate. Acetyl phosphate + H2O <=> Acetate + Orthophosphate (R00317, EC 3.6.1.7). Catalysed by acylphosphatase: ACYP2 (308633004), LOC308646121 (308646121), LOC308655015 (308655015).
  Pyruvate <=> Acetyl-CoA. Pyruvate + CoA + NAD+ <=> Acetyl-CoA + CO2 + NADH + H+ (R00209, EC 1.2.1.104). Catalysed by pyruvate dehydrogenase E1 component subunit beta: PDHB (308644166); dihydrolipoyl dehydrogenase: DLD.
  Pyruvate <=> L-Cysteine. L-Cysteine + H2O <=> Hydrogen sulfide + Pyruvate + Ammonia (R00782, EC 4.4.1.13). Catalysed by kynurenine---oxoglutarate transaminase / cysteine-S-conjugate beta-lyase / glutamine---phenylpyruvate transaminase: LOC308633120, KYAT3.
  L-Cystine <=> Thiocysteine. L-Cystine + H2O <=> Pyruvate + Ammonia + Thiocysteine (R02408, EC 4.4.1.13). Catalysed by kynurenine---oxoglutarate transaminase / cysteine-S-conjugate beta-lyase / glutamine---phenylpyruvate transaminase: LOC308633120, KYAT3.
  L-Cysteate <=> 3-Sulfopyruvate. L-Cysteate + 2-Oxoglutarate <=> 3-Sulfopyruvate + L-Glutamate (R02433, EC 2.6.1.1). Catalysed by aspartate aminotransferase, mitochondrial: GOT2, LOC308648768.
  Mercaptopyruvate <=> L-Cysteine. L-Cysteine + 2-Oxoglutarate <=> Mercaptopyruvate + L-Glutamate (R00895, EC 2.6.1.3). Catalysed by cysteine transaminase: CISD1 (308633808).
  3-Sulfinylpyruvate <=> 3-Sulfino-L-alanine. 3-Sulfino-L-alanine + 2-Oxoglutarate <=> 3-Sulfinylpyruvate + L-Glutamate (R02619, EC 2.6.1.1). Catalysed by aspartate aminotransferase, mitochondrial: GOT2, LOC308648768.
  3-Sulfino-L-alanine <=> Hypotaurine. 3-Sulfino-L-alanine <=> Hypotaurine + CO2 (R02466, EC 4.1.1.15). Catalysed by glutamate decarboxylase: GAD1, GAD2.
  Taurine <=> L-Cysteate. L-Cysteate <=> Taurine + CO2 (R01682, EC 4.1.1.15). Catalysed by glutamate decarboxylase: GAD1, GAD2.
  Mercaptopyruvate <=> L-Cysteine. L-Cysteine + 2-Oxoglutarate <=> Mercaptopyruvate + Glutamate (R00896, EC 2.6.1.1). Catalysed by aspartate aminotransferase, mitochondrial: GOT2, LOC308648768.
  Phosphoenolpyruvate <=> Pyruvate. Nucleoside triphosphate + Pyruvate <=> NDP + Phosphoenolpyruvate (R02320, EC 2.7.1.40). Catalysed by pyruvate kinase: PKM; pyruvate kinase isozymes R/L: PKLR.
  2-Oxoglutarate <=> Succinyl-CoA. 2-Oxoglutarate + CoA + NAD+ <=> Succinyl-CoA + CO2 + NADH + H+ (R08549, EC 1.2.1.105). Catalysed by 2-oxoglutarate dehydrogenase E1 component: OGDHL, OGDH; dihydrolipoyl dehydrogenase: DLD.
  2-Methylpropanoyl-CoA <=> 2-Methylprop-2-enoyl-CoA. 2-Methylpropanoyl-CoA + Acceptor <=> 2-Methylprop-2-enoyl-CoA + Reduced acceptor (R02661, EC 1.3.8.7). Catalysed by acyl-CoA dehydrogenase: ACADM.
